Pathway: Protein export - Brucella abortus bv. 2 86/8/59
KEGG pathway babo03060
Organism: Brucella abortus bv. 2 86/8/59 (Prokaryotes > Bacteria > Alphaproteobacteria > Brucella)
Derived from the reference map by orthology, which does not show that the pathway is active here.
Class: Genetic Information Processing > Folding, sorting and degradation

The protein export is the active transport of proteins from the cytoplasm to the exterior of the cell, or to the periplasmic compartment in Gram-negative bacteria. The sec dependent pathway is the general protein export system that transports newly synthesized proteins into or across the cell membrane. The translocation channel is formed from a conserved trimeric membrane protein complex, called the Sec61/SecY complex. The twin-arginine translocation (Tat) pathway is another protein transport system that transports folded proteins in bacteria, archaea, and chloroplasts. Many Tat systems comprise three functionally different membrane proteins, TatA, TatB, and TatC, but TatA and TatE seem to have overlapping functions, with TatA having by far the more important role.

## Genes
secY (DK55_1212): preprotein translocase, SecY subunit [K03076]
secE (DK55_1246): preprotein translocase, SecE subunit [K03073]
secG (DK55_1143): preprotein translocase, SecG subunit [K03075]
secD (DK55_1318): export membrane protein SecD [K12257]
secD (DK55_901): export membrane protein SecD [K12257]
yajC (DK55_900): preprotein translocase, YajC subunit [K03210]
yidC (DK55_2928): membrane protein insertase, YidC/Oxa1 family [K03217]
secA (DK55_1883): preprotein translocase, SecA subunit [K03070; EC 7.4.2.8]
secB (DK55_2006): protein-export chaperone SecB [K03071]
ffh (DK55_1773): signal recognition particle protein [K03106; EC 3.6.5.4]
ftsY (DK55_1874): signal recognition particle-docking protein FtsY [K03110]
tatA (DK55_892): twin arginine-targeting translocase, TatA/E family protein [K03116]
tatB (DK55_893): twin arginine-targeting protein translocase TatB [K03117]
tatC (DK55_894): twin arginine-targeting protein translocase TatC [K03118]
lepB (DK55_681): signal peptidase I [K03100; EC 3.4.21.89]
lspA (DK55_166): signal peptidase II [K03101; EC 3.4.23.36]
